1262930.0 (lanl/friendlyNets): Phenylalanine, tyrosine and tryptophan biosynthesis
Organism: Prevotella sp. CAG:5226
18 reactions and 16 genes.
The model file names no subsystems; reactions are grouped by the subsystem or pathway that their identifiers have in BiGG, VMH, KEGG or MetaCyc, so a group may be only a fragment of its pathway.

1. ATP:shikimate 3-phosphotransferase, EC 2.7.1.71
   Shikimate + ATP → 3-phosphoshikimate + ADP + H+  (cytosol)
   Genes: CDA45464.1

2. Phosphoenolpyruvate:3-phosphoshikimate 5-O-(1-carboxyvinyl)-transferase, EC 2.5.1.19
   Phosphoenolpyruvate + 3-phosphoshikimate ⇌ Phosphate + 5-O--1-Carboxyvinyl-3-phosphoshikimate  (cytosol)
   Genes: CDA43602.1

3. 5-O-(1-Carboxyvinyl)-3-phosphoshikimate phosphate-lyase (chorismate-forming), EC 4.2.3.5
   5-O--1-Carboxyvinyl-3-phosphoshikimate → Phosphate + Chorismate  (cytosol)
   Genes: CDA45205.1

4. Chorismate pyruvate-lyase (amino-accepting), EC 4.1.3.27
   Chorismate + L-Glutamine → Anthranilate + Pyruvate + L-Glutamate + H+  (cytosol)
   Genes: CDA45372.1 and CDA45371.1

5. N-(5-Phospho-D-ribosyl)anthranilate:pyrophosphate phosphoribosyl-transferase, EC 2.4.2.18
   Anthranilate + PRPP → PPi + H+ + N-5-phosphoribosyl-anthranilate  (cytosol)
   Genes: CDA45370.1

6. N-(5-Phospho-beta-D-ribosyl)anthranilate ketol-isomerase, EC 5.3.1.24
   N-5-phosphoribosyl-anthranilate ⇌ 1-(2-carboxyphenylamino)-1-deoxyribulose 5-phosphate  (cytosol)
   Genes: CDA45368.1

7. 1-(2-Carboxyphenylamino)-1-deoxy-D-ribulose-5-phosphate carboxy-lyase(cyclizing), EC 4.1.1.48
   H+ + 1-(2-carboxyphenylamino)-1-deoxyribulose 5-phosphate → H2O + CO2 + Indoleglycerol phosphate  (cytosol)
   Genes: CDA45369.1

8. (1S,2R)-1-C-(indol-3-yl)glycerol 3-phosphate D-glyceraldehyde-3-phosphate-lyase, EC 4.1.2.8, 4.2.1.20
   Indoleglycerol phosphate ⇌ Glyceraldehyde3-phosphate + indol  (cytosol)
   Genes: CDA45373.1 and CDA45367.1

9. L-serine hydro-lyase (adding indole; L-tryptophan-forming), EC 4.2.1.122, 4.2.1.20
   L-Serine + indol → L-Tryptophan + H2O  (cytosol)
   Genes: CDA45373.1 and CDA45367.1

10. Chorismate pyruvatemutase, EC 5.4.99.5
   Chorismate → Prephenate  (cytosol)
   Genes: CDA44641.1 or CDA44644.1

11. Prephenate:NAD+ oxidoreductase(decarboxylating), EC 1.3.1.12
   Prephenate + NAD → p-hydroxyphenylpyruvate + NADH + CO2  (cytosol)
   Genes: CDA44646.1 or CDA43602.1

12. Prephenate:NADP+ oxidoreductase(decarboxylating), EC 1.3.1.13
   NADP + Prephenate → NADPH + CO2 + p-hydroxyphenylpyruvate  (cytosol)
   Genes: CDA44646.1

13. prephenate hydro-lyase (decarboxylating; phenylpyruvate-forming), EC 4.2.1.51, 4.2.1.91
   H+ + Prephenate → Phenylpyruvate + H2O + CO2  (cytosol)
   Genes: CDA44644.1 or CDA44641.1

14. chorismate pyruvate-lyase (amino-accepting; anthranilate-forming), EC 4.1.3.27
   NH3 + Chorismate → H2O + Pyruvate + H+ + Anthranilate  (cytosol)
   Genes: CDA45372.1 and CDA45371.1

15. Shikimate:NADP+ 3-oxidoreductase, EC 1.1.1.25, 1.1.1.282
   NADP + Shikimate ⇌ 3-Dehydroshikimate + NADPH + H+  (cytosol)
   Genes: CDA45376.1

16. Phosphoenolpyruvate:D-erythrose-4-phosphate C-(1-carboxyvinyl)transferase (phosphate hydrolysing, 2-carboxy-2-oxoethyl-forming), EC 2.5.1.54, 4.1.2.15
   H2O + Phosphoenolpyruvate + D-Erythrose4-phosphate → Phosphate + DAHP  (cytosol)
   Genes: CDA44644.1

17. 2-Dehydro-3-deoxy-D-arabino-heptonate 7-phosphate phosphate-lyase (cyclyzing), EC 4.2.3.4
   DAHP → 5-Dehydroquinate + Phosphate  (cytosol)
   Genes: CDA42581.1

18. 3-Dehydroquinate hydro-lyase, EC 4.2.1.10
   5-Dehydroquinate → H2O + 3-Dehydroshikimate  (cytosol)
   Genes: CDA42012.1